A KEGG organism pathway
Organism: Bifidobacterium longum subsp. longum JDM301 (Prokaryotes > Bacteria > Actinomycetota > Bifidobacterium)
Genes are placed on KEGG's reference pathway by orthology. The organism may not use every step.

[Reactions]
  Indole-3-acetaldehyde => Indole-3-acetate. Indole-3-acetaldehyde + NAD+ + H2O <=> Indole-3-acetate + NADH + H+ (R02678, EC 1.2.1.3). Catalysed by aldehyde dehydrogenase (NAD+): BLJ_0565.
  2-Oxoadipate => Glutaryl-CoA. 2-Oxoadipate + CoA + NAD+ <=> Glutaryl-CoA + CO2 + NADH + H+ (R01933, EC 1.2.1.-). Catalysed by dihydrolipoyl dehydrogenase: BLJ_0626.
  5-Hydroxyindoleacetaldehyde => 5-Hydroxyindoleacetate. 5-Hydroxyindoleacetaldehyde + NAD+ + H2O <=> 5-Hydroxyindoleacetate + H+ + NADH (R04903, EC 1.2.1.3). Catalysed by aldehyde dehydrogenase (NAD+): BLJ_0565.

The pathway described above: Tryptophan metabolism - Bifidobacterium longum subsp. longum JDM301
KEGG pathway bll00380
Class: Metabolism > Amino acid metabolism
